One subsystem of KBase model GCF_000812665.2, a genome-scale metabolic model of Falsihalocynthiibacter arcticus: 15 reactions and 22 genes.
The model file names no subsystems; reactions are grouped by the subsystem or pathway that their identifiers have in BiGG, VMH, KEGG or MetaCyc, so a group may be only a fragment of its pathway.

- (R)-3-Hydroxybutanoyl-CoA <=> H2O + Crotonyl-CoA in the cytosol. (3R)-3-Hydroxybutanoyl-CoA hydro-lyase (EC 4.2.1.55), encoded by RC74_RS13795. KEGG R03027.
- NAD + Glycerate <=> NADH + H+ + Tartronate semialdehyde in the cytosol. (R)-Glycerate:NAD+ oxidoreductase (EC 1.1.1.60), encoded by RC74_RS16795 and RC74_RS16190. KEGG R01745.
- Hydroxypyruvate <=> Tartronate semialdehyde in the cytosol. hydroxypyruvate aldose-ketose-isomerase (EC 5.3.1.22), encoded by RC74_RS16185 and RC74_RS06485. KEGG R01394.
- NADP + Glycerate <=> NADPH + H+ + Tartronate semialdehyde in the cytosol. (R)-Glycerate:NADP+ oxidoreductase (EC 1.1.1.60), encoded by RC74_RS16795 and RC74_RS16190. KEGG R01747.
- NADP + (R)-3-Hydroxybutanoyl-CoA <=> NADPH + H+ + Acetoacetyl-CoA in the cytosol. (R)-3-Hydroxybutanoyl-CoA:NADP+ oxidoreductase (EC 1.1.1.36), encoded by RC74_RS08420. KEGG R01977.
- 2 H2O2 => 2 H2O + O2 in the cytosol. hydrogen-peroxide:hydrogen-peroxide oxidoreductase (EC 1.11.1.21, 1.11.1.6), encoded by RC74_RS03685. KEGG R00009.
- 4-Hydroxy-2-oxoglutarate <=> Pyruvate + Glyoxalate in the cytosol. 4-hydroxy-2-oxoglutarate glyoxylate-lyase (pyruvate-forming) (EC 4.1.3.16, 4.1.3.42), encoded by RC74_RS15610. KEGG R00470.
- NADP + Glycolate <=> NADPH + Glyoxalate + H+ in the cytosol. Glycolate:NADP+ oxidoreductase (EC 1.1.1.26, 1.1.1.79), encoded by RC74_RS09640. KEGG R00465.
- NAD + Glycolate <=> NADH + Glyoxalate + H+ in the cytosol. Glycolate:NAD+ oxidoreductase (EC 1.1.1.26, 1.1.1.29, 1.1.99.14), encoded by RC74_RS09640. KEGG R00717.
- H2O + NAD + Glyoxalate <=> NADH + 2 H+ + Oxalate in the cytosol. aldehyde dehydrogenase (glyoxylate, NAD), encoded by RC74_RS13800 and RC74_RS03355 and RC74_RS03920 and RC74_RS13635 and RC74_RS14170 and RC74_RS03325 and RC74_RS09045 and RC74_RS13680.
- 2 L-Glutamate + 2 Oxidizedferredoxin <=> 2-Oxoglutarate + L-Glutamine + 2 H+ + 2 Reducedferredoxin in the cytosol. L-Glutamate:ferredoxin oxidoreductase (transaminating) (EC 1.4.7.1), encoded by RC74_RS05110 and RC74_RS18785. KEGG R00021.
- NAD + Formate => NADH + CO2 in the cytosol. Formate:NAD+ oxidoreductase (EC 1.17.1.9, 1.2.1.2), encoded by RC74_RS08090. KEGG R00519.
- H2O + 2-Phosphoglycolate => Phosphate + Glycolate in the cytosol. 2-Phosphoglycolate phosphohydrolase (EC 3.1.3.18), encoded by RC74_RS19980. KEGG R01334.
- O2 + Glycolate => H2O2 + Glyoxalate in the cytosol. Glycolate:oxygen 2-oxidoreductase (EC 1.1.3.15), encoded by RC74_RS08970. KEGG R00475.
- H2O + NAD + Glycolaldehyde => NADH + 2 H+ + Glycolate in the cytosol. glycolaldehyde:NAD+ oxidoreductase (EC 1.2.1.21), no gene assigned. KEGG R01333.

Genes: RC74_RS13795, RC74_RS16795, RC74_RS16190, RC74_RS09640, RC74_RS16185, RC74_RS06485, RC74_RS08420, RC74_RS13800, RC74_RS03355, RC74_RS03920, RC74_RS13635, RC74_RS14170, RC74_RS03325, RC74_RS09045, RC74_RS13680, RC74_RS03685, RC74_RS08970, RC74_RS15610, RC74_RS05110, RC74_RS18785, RC74_RS08090, RC74_RS19980

Subsystem: Glyoxylate and dicarboxylate metabolism